Cysteine and methionine metabolism in Methylocystis bryophila
Subsystem of mbry_add_from_modelseed_5 (xinlia/BuildGEM), a genome-scale metabolic model of Methylocystis bryophila. It holds 24 reactions.
The model file names no subsystems; reactions are grouped by the subsystem or pathway that their identifiers have in BiGG, VMH, KEGG or MetaCyc, so a group may be only a fragment of its pathway.

1. S-methyl-5'-thioadenosine:phosphate S-methyl-5-thio-alpha-D-ribosyl-transferase (rxn01022_c0), EC 2.4.2.28
   5-Methylthioadenosine + Phosphate -> Adenine + methylthioribose-1-phosphate  (cytosol)

2. 5-Methylthio-5-deoxy-D-ribose-1-phosphate ketol-isomerase (rxn03057_c0), EC 5.3.1.23
   methylthioribose-1-phosphate -> methylthioribulose-1-phosphate  (cytosol)

3. L-cystathionine L-homocysteine-lyase (deaminating; pyruvate-forming) (rxn15166_c0), EC 4.4.1.8
   (2R)-2-azaniumyl-4-{[(2R)-2-azaniumyl-2-carboxylatoethyl]sulfanyl}butanoate + H2O -> NH3 + Pyruvate + Homocysteine  (cytosol)

4. L-Cysteine hydrogen-sulfide-lyase (deaminating; pyruvate-forming) (rxn00566_c0), EC 4.1.99.1, 4.4.1.1, 4.4.1.28
   H2O + L-Cysteine <-> NH3 + Pyruvate + H+ + H2S  (cytosol)

5. O4-succinyl-L-homoserine:hydrogen sulfide S-(3-amino-3-carboxypropyl)transferase (rxn05957_c0), EC 2.5.1.-, 2.5.1.48
   H2S + O-Succinyl-L-homoserine -> Homocysteine + Succinate  (cytosol)

6. 5-Methyltetrahydrofolate:L-homocysteine S-methyltransferase (rxn00693_c0), EC 2.1.1.13
   5-Methyltetrahydrofolate + Homocysteine -> L-Methionine + Tetrahydrofolate  (cytosol)

7. ATP:L-methionine S-adenosyltransferase (rxn00126_c0), EC 2.5.1.6
   H2O + ATP + L-Methionine -> Phosphate + PPi + S-Adenosyl-L-methionine + H+  (cytosol)

8. S-Adenosyl-L-methionine:DNA (cytosine-5-)-methyltransferase (rxn06799_c0), EC 2.1.1.37
   DNA cytosine + S-Adenosyl-L-methionine -> DNA 5-methylcytosine + S-Adenosyl-homocysteine + H+  (cytosol)

9. S-Adenosyl-L-homocysteine hydrolase (rxn00141_c0), EC 3.3.1.1
   H2O + S-Adenosyl-homocysteine -> Homocysteine + Adenosine  (cytosol)

10. L-methionine methanethiol-lyase (deaminating;2-oxobutanoate-forming) (rxn00456_c0), EC 4.4.1.11
   H2O + L-Methionine -> 2-Oxobutyrate + NH3 + MTTL  (cytosol)

11. O3-acetyl-L-serine:hydrogen-sulfide 2-amino-2-carboxyethyltransferase (rxn00649_c0), EC 2.5.1.47, 2.5.1.65
   O-Acetyl-L-serine + H2S -> L-Cysteine + Acetate  (cytosol)

12. L-Cysteine:2-oxoglutarate aminotransferase (rxn15090_c0), EC 2.6.1.1
   2-Oxoglutarate + L-Cysteine <-> 2-Aminoglutaric acid + Mercaptopyruvate  (cytosol)

13. 3-Mercaptopyruvate:cyanide sulfurtransferase (rxn02229_c0), EC 2.8.1.2
   Sulfite + Mercaptopyruvate -> H2S2O3 + Pyruvate  (cytosol)

14. O-acetyl-L-homoserine acetate-lyase (L-homocysteine forming) (rxn06078_c0)
   H2S2O3 + O-Acetyl-L-homoserine + trdrd -> Acetate + H+ + Sulfite + Homocysteine + trdox  (cytosol)

15. O-acetyl-L-homoserine:hydrogen sulfide S-(3-amino-3-carboxypropyl)transferase (rxn00952_c0), EC 2.5.1.49, 4.2.99.10
   H2S + O-Acetyl-L-homoserine -> Acetate + Homocysteine  (cytosol)

16. O-phospho-L-serine:hydrogen-sulfide 2-amino-2-carboxyethyltransferase (rxn05035_c0), EC 2.5.1.65
   H+ + H2S + phosphoserine -> Phosphate + L-Cysteine  (cytosol)

17. 5-(methylthio)-2,3-dioxopentyl-phosphate phosphohydrolase (isomerizing) (rxn05107_c0), EC 3.1.3.77
   2,3-diketo5-methylthio-1-phosphopentane + H2O -> 1,2-dihydroxy-3-keto-5-methylthiopentene + Phosphate  (cytosol)

18. acetyl-CoA:L-serine O-acetyltransferase (rxn00423_c0), EC 2.3.1.30
   Acetyl-CoA + L-Serine <-> CoA + O-Acetyl-L-serine  (cytosol)

19. L-Cysteate:2-oxoglutarate aminotransferase (rxn01757_c0), EC 2.6.1.1
   L-Cysteate + 2-Oxoglutarate <-> 3-Sulfopyruvate + L-Glutamate  (cytosol)

20. (R)-2-hydroxyacid:NAD+ oxidoreductase (rxn04934_c0), EC 1.1.1.272, 1.1.1.337
   (2R)-3-Sulfolactate + NAD <-> NADH + H+ + 3-Sulfopyruvate  (cytosol)

21. 3-Sulfino-L-alanine:2-oxoglutarate aminotransferase (rxn01906_c0), EC 2.6.1.1
   3-Sulfinoalanine + 2-Oxoglutarate -> 3-Sulfinopyruvate + L-Glutamate  (cytosol)

22. Acetyl-CoA:L-homoserine O-acetyltransferase (rxn01303_c0), EC 2.3.1.31
   Acetyl-CoA + L-Homoserine -> O-Acetyl-L-homoserine + CoA  (cytosol)

23. Succinyl-CoA:L-homoserine O-succinyltransferase (rxn01304_c0), EC 2.3.1.46
   Succinyl-CoA + L-Homoserine <-> CoA + O-Succinyl-L-homoserine  (cytosol)

24. L-Cystine L-Cysteine-lyase (deaminating) (rxn01735_c0), EC 4.4.1.1, 4.4.1.8
   L-Cystine + H2O -> Thiocysteine + NH3 + Pyruvate  (cytosol)